Cell wall biosynthesis in Bifidobacterium longum subsp longum 35B
Subsystem of AGORA2 Bifidobacterium longum subsp longum 35B, a genome-scale metabolic model of Bifidobacterium longum subsp longum 35B, version 2.01. It holds 38 reactions and 25 genes.

1. R07384 (CDPEAS)
   CMP + 2 proton + Plasmenylethanolamine <=> 1-Alkenyl-2-acylglycerol + CDP-ethanolamine(1-)  (cytosol)
   Genes: HMPREF1314_RS09840 or WP_007056651.1

2. CDP-glycerol polyglycerophosphate glycerophosphotransferase (CDPGLYCGPT)
   N-Acetyl-beta-D-mannosaminyl-1,4-N-acetyl-D- glucosaminyldiphosphoundecaprenol + 45 CDPglycerol <=> 45 CMP + 45 proton + Prenol-45n teichoic acid  (cytosol)

3. D-alanine-polyphosphoribitol ligase (ALAPGPL)
   45 D-alanine + 45 ATP + Prenol-45n teichoic acid => 45 AMP + 45 Water + 45 Diphosphate + Prenol-45n teichoic acid-alanine substituted  (cytosol)

4. Teichoic acid D-alanine substituted export (TECAAE)
   Peptidoglycan polymer (n-1 subunits) + Prenol-45n teichoic acid-alanine substituted <=> glycerol teichoic acid (n=45), linked, D-ala substituted + Undecaprenyl phosphate  (cytosol)
   Genes: unknown gene and HMPREF1314_RS03085

5. UDP-N-acetylglucosamine:undecaprenylphosphate N-acetylglucosamine -1-phosphate transferase (ACGAMT), EC 2.7.8.33
   UDP-N-acetyl-alpha-D-glucosamine(2-) + Undecaprenyl phosphate => UMP + Undecaprenyl diphospho N-acetyl-glucosamine  (cytosol)
   Genes: HMPREF1314_RS08410

6. Minor teichoic acid synthesis (n=30) (TECA4S)
   Water + 30 UDP-N-acetyl-D-galactosamine(2-) + 30 UDPglucose <=> minor teichoic acid (acetylgalactosamine glucose phosphate, n=30) + 30 UDP + 30 UMP  (cytosol)

7. phospho-N-acetylmuramoyl-pentapeptide-transferase (gamma-glutamate) (PAPPT2), EC 2.7.8.13
   UDP-N-acetylmuramoyl-L-alanyl-gamma-D-glutamyl-L-lysyl-D-alanyl-D-alanine + Undecaprenyl phosphate => Undecaprenyl-diphospho-N-acetylmuramoyl-L-alanyl-gamma-D-glutamyl-L-lysyl-D-alanyl-D-alanine + UMP  (cytosol)
   Genes: HMPREF1314_RS09840 or WP_007056651.1

8. UDP-N-acetylglucosamine-N-acetylmuramyl-(pentapeptide)pyrophosphoryl-undecaprenol N-acetylglucosamine transferase (UAGPT2), EC 2.4.1.227
   Undecaprenyl-diphospho-N-acetylmuramoyl-L-alanyl-gamma-D-glutamyl-L-lysyl-D-alanyl-D-alanine + UDP-N-acetyl-alpha-D-glucosamine(2-) => proton + Undecaprenyl-diphospho-N-acetylmuramoyl-(N-acetylglucosamine)-L-alanyl-gamma-D-glutamyl-L-lysyl-D-alanyl-D-alanine + UDP  (cytosol)
   Genes: HMPREF1314_RS09855 or WP_007052550.1

9. glutamine synthetase (uaaGgla) (GLNSP2), EC 6.3.1.2
   ATP + Ammonium + Undecaprenyl-diphospho-N-acetylmuramoyl-(N-acetylglucosamine)-L-alanyl-gamma-D-glutamyl-L-lysyl-D-alanyl-D-alanine => ADP + proton + hydrogenphosphate + Undecaprenyl-diphospho-N-acetylmuramoyl-(N-acetylglucosamine)-L-alanyl-D-isoglutaminyl-L-lysyl-D-alanyl-D-alanine  (cytosol)
   Genes: HMPREF1314_RS07905 or HMPREF1314_RS00490

10. phospho-N-acetylmuramoyl-pentapeptide-transferase (meso-2,6-diaminopimelate) (PAPPT3), EC 2.7.8.13
   Undecaprenyl phosphate + UDP-N-acetylmuramoyl-L-alanyl-D-glutamyl-meso-2,6-diaminopimeloyl-D-alanyl-D-alanine => Undecaprenyl-diphospho-N-acetylmuramoyl-L-alanyl-D-glutamyl-meso-2,6-diaminopimeloyl-D-alanyl-D-alanine + UMP  (cytosol)
   Genes: WP_007056651.1 or HMPREF1314_RS09840

11. UDP-N-acetylglucosamine-N-acetylmuramyl-(pentapeptide)pyrophosphoryl-undecaprenol N-acetylglucosamine transferase (UAGPT3), EC 2.4.1.227
   UDP-N-acetyl-alpha-D-glucosamine(2-) + Undecaprenyl-diphospho-N-acetylmuramoyl-L-alanyl-D-glutamyl-meso-2,6-diaminopimeloyl-D-alanyl-D-alanine => proton + Undecaprenyl-diphospho-N-acetylmuramoyl-(N-acetylglucosamine)-L-ala-D-glu-meso-2,6-diaminopimeloyl-D-ala-D-ala + UDP  (cytosol)
   Genes: WP_007052550.1 or HMPREF1314_RS09855

12. glutamine synthetase (uaagmda) (GLNSP3), EC 6.3.1.2
   ATP + Ammonium + Undecaprenyl-diphospho-N-acetylmuramoyl-(N-acetylglucosamine)-L-ala-D-glu-meso-2,6-diaminopimeloyl-D-ala-D-ala => ADP + proton + hydrogenphosphate + Undecaprenyl-diphospho-N-acetylmuramoyl-(N-acetylglucosamine)-L-alanyl-D-glutaminyl-meso-2,6-diaminopimeloyl-D-alanyl-D-alanine  (cytosol)
   Genes: HMPREF1314_RS07905 or HMPREF1314_RS00490

13. Peptidoglycan subunit synthesis (PEPGLY)
   Peptidoglycan polymer (n-1 subunits) + proton + Undecaprenyl-diphospho-N-acetylmuramoyl-(N-acetylglucosamine)-L-ala-D-glu-meso-2,6-diaminopimeloyl-D-ala-D-ala => Peptidoglycan polymer (n subunits) + Carbon dioxide + Undecaprenyl diphosphate  (cytosol)
   Genes: HMPREF1314_RS02425

14. undecaprenyl-diphosphatase (UDCPDP), EC 3.6.1.27
   Water + Undecaprenyl diphosphate => proton + hydrogenphosphate + Undecaprenyl phosphate  (cytosol)
   Genes: WP_007052850.1 or HMPREF1314_RS06335

15. Teichoic acid glucose substituted export (TECAGE)
   Peptidoglycan polymer (n-1 subunits) + Prenol-45n teichoic acid-glucose substituted <=> glycerol teichoic acid (n=45), linked, glucose substituted + Undecaprenyl phosphate  (cytosol)
   Genes: HMPREF1314_RS03085 and unknown gene

16. Teichoic acid unsubstituted export (TECAUE)
   Peptidoglycan polymer (n-1 subunits) + Prenol-45n teichoic acid <=> glycerol teichoic acid (n=45), linked, unsubstituted + Undecaprenyl phosphate  (cytosol)
   Genes: unknown gene and HMPREF1314_RS03085

17. Polyglycerol-phosphate alpha-glucosyltransferase (PGPGT)
   Prenol-45n teichoic acid + 45 UDPglucose <=> 45 proton + Prenol-45n teichoic acid-glucose substituted + 45 UDP  (cytosol)

18. Ethanolamine ammonia-lyase (ETHAAL), EC 4.3.1.7
   Ethanolamine => Acetaldehyde + Ammonium  (cytosol)
   Genes: WP_007053959.1 or HMPREF1314_RS05550

19. glucosamine-1-phosphate N-acetyltransferase (G1PACT), EC 2.3.1.157
   Acetyl-CoA + D-Glucosamine 1-phosphate => N-Acetyl-D-glucosamine 1-phosphate + Coenzyme A + proton  (cytosol)
   Genes: 1161904.3.1601_5_4.peg

20. glutamine synthetase (uaaAgld) (GLNSP1), EC 6.3.1.2
   ATP + Ammonium + Undecaprenyl-diphospho-N-acetylmuramoyl-(N-acetylglucosamine)-L-alanyl-D-glutamyl-L-lysyl-D-alanyl-D-alanine => ADP + proton + hydrogenphosphate + Undecaprenyl-diphospho-N-acetylmuramoyl-(N-acetylglucosamine)-L-alanyl-D-glutaminyl-L-lysyl-D-alanyl-D-alanine  (cytosol)
   Genes: HMPREF1314_RS07905 or HMPREF1314_RS00490

21. phosphoglucosamine mutase (PGAMT), EC 5.4.2.10
   D-Glucosamine 1-phosphate <=> D-Glucosamine 6-phosphate  (cytosol)
   Genes: 1161904.3.1992_3.peg

22. DTDP-4-Dehydrorhamnose 3, 5-Epimerase (TDPDRE), EC 5.1.3.13
   dTDP-4-dehydro-6-deoxy-alpha-D-glucose(2-) => dTDP-4-dehydro-6-deoxy-L-mannose(2-)  (cytosol)
   Genes: HMPREF1314_RS03110

23. myristoyl-lipoteichoic acid synthesis (n=24), linked, N-acetylglucosamine substituted (TECA5S140), EC 2.7.8.-
   Myristoyllipoteichoic acid (n=24), linked, unsubstituted + 24 UDP-N-acetyl-alpha-D-glucosamine(2-) <=> 24 proton + Myristoyllipoteichoic acid (n=24), linked, N-acetyl-D-glucosamine + 24 UDP  (cytosol)
   Genes: HMPREF1314_RS08410

24. palmitoyl-lipoteichoic acid synthesis (n=24), linked, N-acetylglucosamine substituted (TECA5S160), EC 2.7.8.-
   Palmitoyllipoteichoic acid (n=24), linked, unsubstituted + 24 UDP-N-acetyl-alpha-D-glucosamine(2-) <=> 24 proton + Palmitoyllipoteichoic acid (n=24), linked, N-acetyl-D-glucosamine + 24 UDP  (cytosol)
   Genes: HMPREF1314_RS08410

25. stearoyl-lipoteichoic acid synthesis (n=24), linked, N-acetylglucosamine substituted (TECA5S180), EC 2.7.8.-
   Stearoyllipoteichoic acid (n=24), linked, unsubstituted + 24 UDP-N-acetyl-alpha-D-glucosamine(2-) <=> 24 proton + Stearoyllipoteichoic acid (n=24), linked, N-acetyl-D-glucosamine + 24 UDP  (cytosol)
   Genes: HMPREF1314_RS08410

26. anteisopentadecanoyl-lipoteichoic acid synthesis (n=24), linked, N-acetylglucosamine substituted (TECA5SAI15), EC 2.7.8.-
   Anteisopentadecanoyllipoteichoic acid (n=24), linked, unsubstituted + 24 UDP-N-acetyl-alpha-D-glucosamine(2-) <=> Anteisopentadecanoyllipoteichoic acid (n=24), linked, N-acetyl-D-glucosamine + 24 proton + 24 UDP  (cytosol)
   Genes: HMPREF1314_RS08410

27. anteisoheptadecanoyl-lipoteichoic acid synthesis (n=24), linked, N-acetylglucosamine substituted (TECA5SAI17), EC 2.7.8.-
   Anteisoheptadecanoyllipoteichoic acid (n=24), linked, unsubstituted + 24 UDP-N-acetyl-alpha-D-glucosamine(2-) <=> Anteisoheptadecanoyllipoteichoic acid (n=24), linked, N-acetyl-D-glucosamine + 24 proton + 24 UDP  (cytosol)
   Genes: HMPREF1314_RS08410

28. isotetradecanoyl-lipoteichoic acid synthesis (n=24), linked, N-acetylglucosamine substituted (TECA5SI14), EC 2.7.8.-
   Isotetradecanoyllipoteichoic acid (n=24), linked, unsubstituted + 24 UDP-N-acetyl-alpha-D-glucosamine(2-) <=> 24 proton + Isotetradecanoyllipoteichoic acid (n=24), linked, N-acetyl-D-glucosamine + 24 UDP  (cytosol)
   Genes: HMPREF1314_RS08410

29. isopentadecanoyl-lipoteichoic acid synthesis (n=24), linked, N-acetylglucosamine substituted (TECA5SI15), EC 2.7.8.-
   Isopentadecanoyllipoteichoic acid (n=24), linked, unsubstituted + 24 UDP-N-acetyl-alpha-D-glucosamine(2-) <=> 24 proton + Isopentadecanoyllipoteichoic acid (n=24), linked, N-acetyl-D-glucosamine + 24 UDP  (cytosol)
   Genes: HMPREF1314_RS08410

30. isohexadecanoyl-lipoteichoic acid synthesis (n=24), linked, N-acetylglucosamine substituted (TECA5SI16), EC 2.7.8.-
   Isohexadecanoyllipoteichoic acid (n=24), linked, unsubstituted + 24 UDP-N-acetyl-alpha-D-glucosamine(2-) <=> 24 proton + Isohexadecanoyllipoteichoic acid (n=24), linked, N-acetyl-D-glucosamine + 24 UDP  (cytosol)
   Genes: HMPREF1314_RS08410

31. isoheptadecanoyl-lipoteichoic acid synthesis (n=24), linked, N-acetylglucosamine substituted (TECA5SI17), EC 2.7.8.-
   Isoheptadecanoyllipoteichoic acid (n=24), linked, unsubstituted + 24 UDP-N-acetyl-alpha-D-glucosamine(2-) <=> 24 proton + Isoheptadecanoyllipoteichoic acid (n=24), linked, N-acetyl-D-glucosamine + 24 UDP  (cytosol)
   Genes: HMPREF1314_RS08410

32. UDP-N-acetylenolpyruvoylglucosamine reductase (UAPGR), EC 1.1.1.158
   proton + Nicotinamide adenine dinucleotide phosphate - reduced + UDP-N-acetyl-3-O-(1-carboxyvinyl)-D-glucosamine => Nicotinamide adenine dinucleotide phosphate + UDP-N-acetylmuramate  (cytosol)
   Genes: WP_007057276.1 or HMPREF1314_RS04685

33. UDP-N-acetylmuramoyl-L-alanine synthetase (UAMAS), EC 6.3.2.8
   L-alanine + ATP + UDP-N-acetylmuramate => ADP + proton + hydrogenphosphate + UDP-N-acetylmuramoyl-L-alanine  (cytosol)
   Genes: HMPREF1314_RS09860

34. UDP-N-acetylmuramoyl-L-alanyl-D-glutamate synthetase (UAMAGS), EC 6.3.2.9
   ATP + D-Glutamate + UDP-N-acetylmuramoyl-L-alanine => ADP + proton + hydrogenphosphate + UDP-N-acetylmuramoyl-L-alanyl-D-glutamate  (cytosol)
   Genes: HMPREF1314_RS09845 or WP_008783431.1

35. UDP-N-acetylmuramoyl-L-alanyl-D-glutamate:L-lysine ligase (AMAGLL)
   ATP + L-lysine + UDP-N-acetylmuramoyl-L-alanyl-D-glutamate <=> ADP + proton + hydrogenphosphate + UDP-N-acetylmuramoyl-L-alanyl-alpha-D-glutamyl-L-lysine  (cytosol)
   Genes: HMPREF1314_RS04640 or WP_007055229.1

36. UDP-N-acetylmuramoyl-L-alanyl-D-glutamyl-meso-2,6-diaminopimelate synthetase (UAAGDS), EC 6.3.2.13
   meso-2,6-Diaminoheptanedioate + ATP + UDP-N-acetylmuramoyl-L-alanyl-D-glutamate => ADP + proton + hydrogenphosphate + UDP-N-acetylmuramoyl-L-alanyl-D-gamma-glutamyl-meso-2,6-diaminopimelate  (cytosol)
   Genes: WP_007055255.1 or HMPREF1314_RS09830

37. UDP-N-acetylmuramoyl-L-alanyl-D-glutamyl-meso-2,6-diaminopimeloyl-D-alanyl-D-alanine synthetase (UGMDDS), EC 6.3.2.15
   D-Alanyl-D-alanine + ATP + UDP-N-acetylmuramoyl-L-alanyl-D-gamma-glutamyl-meso-2,6-diaminopimelate => ADP + proton + hydrogenphosphate + UDP-N-acetylmuramoyl-L-alanyl-D-glutamyl-meso-2,6-diaminopimeloyl-D-alanyl-D-alanine  (cytosol)

38. Undecaprenyl diphosphate synthase (UDCPDPS), EC 2.5.1.31
   Farnesyl diphosphate + 8 Isopentenyl diphosphate => 8 Diphosphate + Undecaprenyl diphosphate  (cytosol)